Pyrimidine synthesis in Haemophilus influenzae RdAW
Subsystem of AGORA2 Haemophilus influenzae RdAW, a genome-scale metabolic model of Haemophilus influenzae RdAW, version 2.01. It holds 20 reactions and 14 genes.
Reactions are grouped by the subsystem they have in other AGORA2 strains.

1. CTP Synthase (Glutamine), EC 6.3.4.2
   ATP + L-glutamine + Water + UTP -> ADP + CTP + L-glutamate + 2 proton + hydrogenphosphate  (cytoplasm)
   Genes: 656912.3.354_19.peg
   Rhea 26429; KEGG R00573; MetaNetX MNXR96945

2. dihydoorotic acid dehydrogenase (quinone8), EC 1.3.5.2
   (S)-dihydroorotate + Ubiquinone-8 -> Orotate + Ubiquinol-8  (cytoplasm)
   Genes: 656912.3.966_12.peg
   MetaNetX MNXR68704

3. Orotidine-5-phosphate pyrophosphate phosphoribosyltransferase, EC 2.4.2.10
   Orotate + 5-Phospho-alpha-D-ribose 1-diphosphate -> Orotidine 5-phosphate + Diphosphate  (cytoplasm)
   Genes: 656912.3.1053_13.peg
   MetaNetX MNXR69599

4. Orotidine-5-Phosphate Decarboxylase, EC 4.1.1.23
   proton + Orotidine 5-phosphate -> Carbon dioxide + UMP  (cytoplasm)
   Genes: 656912.3.1356_14.peg
   Rhea 11599; KEGG R00965; MetaNetX MNXR102190

5. dihydroorotic acid (menaquinone-8), EC 1.3.5.2
   (S)-dihydroorotate + Menaquinone 8 -> Menaquinol 8 + Orotate  (cytoplasm)
   Genes: 656912.3.966_12.peg
   MetaNetX MNXR26702

6. Uridine Kinase (ATP:Uridine), EC 2.7.1.213, 2.7.1.48
   ATP + Uridine -> ADP + proton + UMP  (cytoplasm)
   Genes: HICG_RS01325
   KEGG R00964; MetaNetX MNXR105162

7. cytidine kinase (dCTP:Cytidine), EC 2.7.1.48
   Cytidine + dCTP -> CMP + dCDP + proton  (cytoplasm)
   Genes: HICG_RS01325
   MetaNetX MNXR73903

8. cytidine kinase (dUTP:Cytidine), EC 2.7.1.48
   Cytidine + dUTP -> CMP + dUDP + proton  (cytoplasm)
   Genes: HICG_RS01325
   MetaNetX MNXR73904

9. cytidine kinase (dATP:Cytidine), EC 2.7.1.48
   Cytidine + dATP -> CMP + dADP + proton  (cytoplasm)
   Genes: HICG_RS01325
   MetaNetX MNXR59265

10. cytidine kinase (dGTP:Cytidine), EC 2.7.1.48
   Cytidine + dGTP -> CMP + dGDP + proton  (cytoplasm)
   Genes: HICG_RS01325
   MetaNetX MNXR73843

11. cytidine kinase (dTTP:Cytidine), EC 2.7.1.48
   Cytidine + dTTP -> CMP + dTDP + proton  (cytoplasm)
   Genes: HICG_RS01325
   MetaNetX MNXR73844

12. uridine kinase (GTP:Uridine), EC 2.7.1.48
   GTP + Uridine -> GDP + proton + UMP  (cytoplasm)
   Genes: HICG_RS01325
   KEGG R00968; MetaNetX MNXR105163

13. uridine kinase (ITP:Uridine), EC 2.7.1.48
   ITP(3-) + Uridine -> proton + IDP(3-) + UMP  (cytoplasm)
   Genes: HICG_RS01325
   KEGG R00970; MetaNetX MNXR105164

14. uridine kinase (UTP:Uridine), EC 2.7.1.48
   Uridine + UTP -> proton + UDP + UMP  (cytoplasm)
   Genes: HICG_RS01325
   MetaNetX MNXR73712

15. uridine kinase (dCTP:Uridine), EC 2.7.1.48
   dCTP + Uridine -> dCDP + proton + UMP  (cytoplasm)
   Genes: HICG_RS01325
   MetaNetX MNXR73895

16. uridine kinase (dUTP:Uridine), EC 2.7.1.48
   dUTP + Uridine -> dUDP + proton + UMP  (cytoplasm)
   Genes: HICG_RS01325
   MetaNetX MNXR73896

17. uridine kinase (dATP:Uridine), EC 2.7.1.48
   dATP + Uridine -> dADP + proton + UMP  (cytoplasm)
   Genes: HICG_RS01325
   MetaNetX MNXR59266

18. uridine kinase (dGTP:Uridine), EC 2.7.1.48
   dGTP + Uridine -> dGDP + proton + UMP  (cytoplasm)
   Genes: HICG_RS01325
   MetaNetX MNXR73814

19. uridine kinase (dTTP:Uridine), EC 2.7.1.48
   dTTP + Uridine -> dTDP + proton + UMP  (cytoplasm)
   Genes: HICG_RS01325
   MetaNetX MNXR73845

20. yUMP synthetase, EC 4.2.1.70
   alpha-D-Ribose 5-phosphate + uracil <-> Water + Pseudouridine 5-phosphate  (cytoplasm)
   Genes: (HICG_RS00735 and HICG_RS05650) or (HICG_RS00625 and HICG_RS02000 and (HICG_RS03060 or HICG_RS04475) and HICG_RS02290 and HICG_RS05135 and HICG_RS00470)
   MetaNetX MNXR70083

Genes: 656912.3.354_19.peg, 656912.3.966_12.peg, 656912.3.1356_14.peg, 656912.3.1053_13.peg, HICG_RS01325, HICG_RS00735, HICG_RS05650, HICG_RS00625, HICG_RS02000, HICG_RS03060, HICG_RS04475, HICG_RS02290, HICG_RS05135, HICG_RS00470